AGORA2 Haemophilus influenzae 7P49H1: Pentose phosphate pathway
Organism: Haemophilus influenzae 7P49H1
17 reactions and 15 genes.
Reactions are grouped by the subsystem they have in other AGORA2 strains.

reaction | equation | compartment | EC | gene rule | PMID
Deoxyribokinase | ATP + 2-deoxy-D-ribose -> 2-deoxy-D-ribose 5-phosphate(2-) + ADP + H+ | cytoplasm | 2.7.1.15 | CGSHI7P49H1_RS04655 | -
2-Deoxy-D-ribose-5-phosphate acetaldehyde-lyase | 2-deoxy-D-ribose 5-phosphate(2-) <-> Acetaldehyde + Glyceraldehyde 3-phosphate | cytoplasm | 4.1.2.4 | CGSHI7P49H1_RS06845 | -
2-dehydro-3-deoxy-D-gluconate-6-phosphate | 2-Dehydro-3-deoxy-D-gluconate 6-phosphate <-> Glyceraldehyde 3-phosphate + Pyruvate | cytoplasm | 4.1.2.14 | 521005.3.1207_1.peg | -
Transaldolase | Glyceraldehyde 3-phosphate + Sedoheptulose 7-phosphate <-> D-Erythrose 4-phosphate + D-Fructose 6-phosphate | cytoplasm | 2.2.1.2 | 521005.3.402_41.peg | -
Sedoheptulose 1,7-bisphosphate D-glyceraldehyde-3-phosphate-lyase | Sedoheptulose 1,7-bisphosphate <-> Dihydroxyacetone phosphate + D-Erythrose 4-phosphate | cytoplasm | 4.1.2.13 | CGSHI7P49H1_RS04570 | -
Transketolase | D-Erythrose 4-phosphate + D-xylulose 5-phosphate(2-) <-> D-Fructose 6-phosphate + Glyceraldehyde 3-phosphate | cytoplasm | 2.2.1.1 | 521005.3.311_42.peg | -
Transketolase | alpha-D-Ribose 5-phosphate + D-xylulose 5-phosphate(2-) <-> Glyceraldehyde 3-phosphate + Sedoheptulose 7-phosphate | cytoplasm | 2.2.1.1 | 521005.3.311_42.peg | -
ATPSedoheptulose 7-phosphate 1-phosphotransferase | ATP + Sedoheptulose 7-phosphate -> ADP + H+ + Sedoheptulose 1,7-bisphosphate | cytoplasm | 2.7.1.11 | CGSHI7P49H1_RS07365 | -
beta-D-Glucose-6-phosphateNADP+ 1-oxoreductase | beta-D-glucose 6-phosphate + NADP+ <-> 6-phospho-D-glucono-1,5-lactone + H+ + NADPH | cytoplasm | 1.1.1.49 | 521005.3.887_46.peg | -
6-Phosphogluconolactonase | 6-phospho-D-glucono-1,5-lactone + H2O -> 6-Phospho-D-gluconate + H+ | cytoplasm | 3.1.1.31 | 521005.3.886_31.peg | -
Phosphogluconate Dehydrogenase | 6-Phospho-D-gluconate + NADP+ -> CO2 + NADPH + D-ribulose 5-phosphate(2-) | cytoplasm | 1.1.1.351, 1.1.1.44 | 521005.3.883_18.peg | -
Ribulose 5-Phosphate 3-Epimerase | D-ribulose 5-phosphate(2-) <-> D-xylulose 5-phosphate(2-) | cytoplasm | 5.1.3.1 | CGSHI7P49H1_RS04345 or CGSHI7P49H1_RS08455 | -
Ribose-5-Phosphate Isomerase | alpha-D-Ribose 5-phosphate <-> D-ribulose 5-phosphate(2-) | cytoplasm | 5.3.1.6 | 521005.3.795_39.peg | -
glucose 6-phosphate dehydrogenase | D-Glucose 6-phosphate + NADP+ -> 6-phospho-D-glucono-1,5-lactone + H+ + NADPH | cytoplasm | - | 521005.3.887_46.peg | -
Ribokinase | ATP + D-ribose -> ADP + H+ + alpha-D-Ribose 5-phosphate | cytoplasm | 2.7.1.15 | CGSHI7P49H1_RS04655 | -
Phosphoribosylpyrophosphate Synthetase | ATP + alpha-D-Ribose 5-phosphate <-> AMP + H+ + 5-Phospho-alpha-D-ribose 1-diphosphate | cytoplasm | 2.7.6.1 | CGSHI7P49H1_RS06150 | -
Xylulokinase | ATP + D-xylulose -> ADP + H+ + D-xylulose 5-phosphate(2-) | cytoplasm | 2.7.1.17 | CGSHI7P49H1_RS06860 | -